One subsystem of KBase model GCF_000007905.1, a genome-scale metabolic model of Helicobacter hepaticus ATCC 51449: 19 reactions and 16 genes.
The model file names no subsystems; reactions are grouped by the subsystem or pathway that their identifiers have in BiGG, VMH, KEGG or MetaCyc, so a group may be only a fragment of its pathway.

1. Proline dehydrogenase, EC 1.5.99.8
   FAD + L-Proline <-> FADH2 + 1-Pyrroline-5-carboxylate  (cytosol)
   Genes: HH_RS00775

2. L-Proline:NADP+ 5-oxidoreductase, EC 1.5.1.2
   NADP + L-Proline <-> NADPH + 2 H+ + 1-Pyrroline-5-carboxylate  (cytosol)
   Genes: HH_RS04130
   KEGG R01251

3. L-Proline:NAD+ 5-oxidoreductase, EC 1.5.1.2
   NAD + L-Proline <-> NADH + 2 H+ + 1-Pyrroline-5-carboxylate  (cytosol)
   Genes: HH_RS04130
   KEGG R01248

4. N2-Acetyl-L-ornithine:2-oxoglutarate aminotransferase, EC 2.6.1.11
   2-Oxoglutarate + N-Acetylornithine <-> L-Glutamate + 2-Acetamido-5-oxopentanoate  (cytosol)
   Genes: HH_RS04760
   KEGG R02283

5. ATP:L-glutamate 5-phosphotransferase, EC 2.7.2.11
   ATP + L-Glutamate <-> ADP + L-Glutamyl 5-phosphate  (cytosol)
   Genes: HH_RS02105
   KEGG R00239

6. L-glutamate-5-semialdehyde:NADP+ 5-oxidoreductase (phosphorylating), EC 1.2.1.41
   NADPH + H+ + L-Glutamyl 5-phosphate -> NADP + Phosphate + L-Glutamate5-semialdehyde  (cytosol)
   Genes: HH_RS03955
   KEGG R03313

7. L-glutamate 5-semialdehyde dehydratase (spontaneous)
   L-Glutamate5-semialdehyde -> H2O + H+ + 1-Pyrroline-5-carboxylate  (cytosol)
   KEGG R03314

8. L-Glutamate 5-semialdehyde:NAD+ oxidoreductase, EC 1.2.1.88, 1.5.1.12
   H2O + NAD + L-Glutamate5-semialdehyde -> NADH + L-Glutamate + 2 H+  (cytosol)
   Genes: HH_RS00775
   KEGG R00245

9. Acetyl-CoA:L-glutamate N-acetyltransferase, EC 2.3.1.1
   Acetyl-CoA + L-Glutamate -> CoA + H+ + N-Acetyl-L-glutamate  (cytosol)
   Genes: HH_RS05340 and HH_RS06250 and HH_RS06430
   KEGG R00259

10. N2-Acetyl-L-ornithine:L-glutamate N-acetyltransferase, EC 2.3.1.35
   L-Glutamate + N-Acetylornithine <-> Ornithine + N-Acetyl-L-glutamate  (cytosol)
   Genes: HH_RS06250
   KEGG R02282

11. Carbamoyl-phosphate:L-ornithine carbamoyltransferase, EC 2.1.3.3
   Ornithine + Carbamoylphosphate -> Phosphate + H+ + Citrulline  (cytosol)
   Genes: HH_RS04800
   KEGG R01398

12. L-ornithine carboxy-lyase (putrescine-forming), EC 4.1.1.17
   Ornithine + H+ -> CO2 + Putrescine  (cytosol)
   KEGG R00670

13. ATP:N-acetyl-L-glutamate 5-phosphotransferase, EC 2.7.2.8
   ATP + N-Acetyl-L-glutamate <-> ADP + n-acetylglutamyl-phosphate  (cytosol)
   Genes: HH_RS00885
   KEGG R02649

14. N-acetyl-L-glutamate-5-semialdehyde:NADP+ 5-oxidoreductase (phosphrylating), EC 1.2.1.38
   NADPH + H+ + n-acetylglutamyl-phosphate -> NADP + Phosphate + 2-Acetamido-5-oxopentanoate  (cytosol)
   Genes: HH_RS03315
   KEGG R03443

15. 4-Guanidinobutanamide amidohydrolase, EC 3.5.1.4
   H2O + 4-Guanidinobutanamide -> NH3 + 4-Guanidinobutanoate  (cytosol)
   Genes: HH_RS03005 and HH_RS01680
   KEGG R03180

16. L-arginine carboxy-lyase (agmatine-forming), EC 4.1.1.19
   L-Arginine + H+ -> CO2 + Agmatine  (cytosol)
   Genes: HH_RS05965
   KEGG R00566

17. Agmatine iminohydrolase, EC 3.5.3.12
   H2O + Agmatine -> NH3 + N-Carbamoylputrescine  (cytosol)
   Genes: HH_RS08895
   KEGG R01416

18. L-Arginine amidinohydrolase, EC 3.5.3.1
   H2O + L-Arginine -> Ornithine + Urea  (cytosol)
   Genes: HH_RS05160
   KEGG R00551

19. trans-4-Hydroxy-L-proline:(acceptor) oxidoreductase, EC 1.5.-.-
   FAD + trans-4-Hydroxy-L-proline <-> FADH2 + 3-Hydroxy-L-1-pyrroline-5-carboxylate  (cytosol)
   Genes: HH_RS00775
   KEGG R03295

Genes: HH_RS02105, HH_RS05340, HH_RS06250, HH_RS06430, HH_RS00775, HH_RS04760, HH_RS03005, HH_RS01680, HH_RS05965, HH_RS00885, HH_RS05160, HH_RS04130, HH_RS03955, HH_RS03315, HH_RS08895, HH_RS04800

Subsystem: Arginine and proline metabolism